Urea cycle in Coprococcus sp HPP0048
Subsystem of AGORA2 Coprococcus sp HPP0048, a genome-scale metabolic model of Coprococcus sp HPP0048, version 2.01. It holds 6 reactions and 7 genes.

reaction | equation | compartment | EC | gene rule | PMID
N-acetylglutamate synthase | Acetyl-CoA + L-glutamate => N-acetyl-L-glutamate(2-) + CoA + H+ | cytosol | 2.3.1.1 | HMPREF1216_RS02775 | -
Acetylornithine deacetylase, reversible | N(2)-acetyl-L-ornithine + H2O <=> Acetate + Ornithine | cytosol | 3.5.1.14, 3.5.1.16 | HMPREF1216_RS12470 or HMPREF1216_RS12480 | -
ornithine carbamoyltransferase | Carbamoyl phosphate + Ornithine <=> L-citrulline + H+ + phosphate | cytosol | 2.1.3.3 | HMPREF1216_RS09415 or HMPREF1216_RS09410 | -
N-acetyl-g-glutamyl-phosphate reductase | 2-acetamido-5-oxopentanoate + NADP+ + phosphate <=> N-acetyl-L-gamma-glutamyl phosphate(3-) + H+ + NADPH | cytosol | 1.2.1.38 | HMPREF1216_RS02765 | -
L-Glutamate 5-Semialdehyde Dehydratase (Spontaneous) | L-Glutamate 5-semialdehyde => 1-Pyrroline-5-carboxylate + H2O + H+ | cytosol | - | - | -
Spermidine Synthase | S-Adenosylmethioninamine + Putrescine => 5-Methylthioadenosine + H+ + Spermidine | cytosol | 2.5.1.16 | HMPREF1216_RS06640 | -